1382925.3 (emmamglass/reconstructor): Riboflavin metabolism
Organism: Helicobacter pylori oki673
9 reactions and 6 genes.
The model file names no subsystems; reactions are grouped by the subsystem or pathway that their identifiers have in BiGG, VMH, KEGG or MetaCyc, so a group may be only a fragment of its pathway.
Gene identifiers with a prefix, such as hpyg:HPOKI673_04075, appear to be sequence matches in KEGG and can belong to other species.

1. 3,4-Dihydroxy-2-butanone 4-phosphate synthase (rxn32814_c), EC 4.1.99.12
   D-Ribulose5-phosphate -> Formate + H+ + 3-4-dihydroxy-2-butanone4-phosphate  (cytosol)
   Genes: hpyg:HPOKI673_04075

2. 5-amino-6-(D-ribitylamino)uracil butanedionetransferase (rxn32021_c), EC 2.5.1.78
   4--1-D-Ribitylamino-5-aminouracil + 3-4-dihydroxy-2-butanone4-phosphate -> 6-7-Dimethyl-8--1-D-ribityllumazine + 2 H2O + Phosphate + H+  (cytosol)
   Genes: hpyg:HPOKI673_08045

3. 6,7-Dimethyl-8-(1-D-ribityl)lumazine:6,7-dimethyl-8-(1-D-ribityl) (rxn32591_c), EC 2.5.1.9
   H+ + 2 6-7-Dimethyl-8--1-D-ribityllumazine -> Riboflavin + 4--1-D-Ribitylamino-5-aminouracil  (cytosol)
   Genes: hpye:HPOKI154_00080

4. ATP:riboflavin 5'-phosphotransferase (rxn32424_c), EC 2.7.1.26
   Riboflavin + ATP <-> ADP + FMN  (cytosol)
   Genes: hpye:HPOKI154_01910

5. ATP:FMN adenylyltransferase (rxn33129_c), EC 2.7.7.2
   ATP + FMN -> PPi + FAD  (cytosol)
   Genes: hpye:HPOKI154_01910

6. GTP 7,8-8,9-dihydrolase (diphosphate-forming) (rxn32287_c), EC 3.5.4.25
   3 H2O + GTP -> 2,5-Diamino-6-(5'-phosphoribosylamino)-4-pyrimidineone + PPi + Formate + 3 H+  (cytosol)
   Genes: hpyg:HPOKI673_04075 or hpye:HPOKI154_04080

7. 2,5-Diamino-6-hydroxy-4-(5-phosphoribosylamino)-pyrimidine 2-aminohydrolase (rxn32932_c), EC 3.5.4.26
   H2O + H+ + 2,5-Diamino-6-(5'-phosphoribosylamino)-4-pyrimidineone -> 5-Amino-6--5-phosphoribosylaminouracil + NH3  (cytosol)
   Genes: hpye:HPOKI154_07540

8. 5-Amino-6-(5-Phosphoribitylamino)Uracil:Nadp+ 1'-Oxidoreductase (rxn33143_c), EC 1.1.1.193
   5-Amino-6--5-phosphoribitylaminouracil + NADP <-> NADPH + H+ + 5-Amino-6--5-phosphoribosylaminouracil  (cytosol)
   Genes: hpye:HPOKI154_07540

9. Fad Pyrophosphatase (rxn33436_c), EC 3.6.1.18, 3.6.1.9
   H2O + FAD -> AMP + FMN + 2 H+  (cytosol)

Genes: hpyg:HPOKI673_08045, hpye:HPOKI154_01910, hpyg:HPOKI673_04075, hpye:HPOKI154_04080, hpye:HPOKI154_07540, hpye:HPOKI154_00080